One subsystem of AGORA2 Staphylococcus aureus M0347, a genome-scale metabolic model of Staphylococcus aureus M0347, version 2.01: 11 reactions and 12 genes.

reaction | equation | compartment | EC | gene rule | PMID
adenylsuccinate lyase | N6-(1,2-Dicarboxyethyl)-AMP <=> AMP + Fumarate | cytosol | 4.3.2.2 | SYS_RS13470 | -
adenylosuccinate lyase | (S)-2-[5-Amino-1-(5-phospho-D-ribosyl)imidazole-4-carboxamido]succinate <=> 5-Amino-1-(5-Phospho-D-ribosyl)imidazole-4-carboxamide + Fumarate | cytosol | 4.3.2.2 | SYS_RS13470 | -
Phosphoribosylaminoimidazolecarboxamide Formyltransferase | 10-Formyltetrahydrofolate + 5-Amino-1-(5-Phospho-D-ribosyl)imidazole-4-carboxamide <=> 5-Formamido-1-(5-phospho-D-ribosyl)imidazole-4-carboxamide + 5,6,7,8-Tetrahydrofolate | cytosol | 2.1.2.3 | 1157025.3.1018_12.peg | -
IMP Cyclohydrolase | H2O + IMP <=> 5-Formamido-1-(5-phospho-D-ribosyl)imidazole-4-carboxamide | cytosol | 2.1.2.3, 3.5.4.10 | 1157025.3.1018_12.peg | -
Glutamine Phosphoribosyldiphosphate Amidotransferase | L-glutamine + H2O + 5-Phospho-alpha-D-ribose 1-diphosphate => L-glutamate + Diphosphate + 5-Phospho-beta-D-ribosylamine | cytosol | 2.4.2.14 | 1157025.3.1015.peg | -
phosphoribosylglycinamide synthetase | ATP + Glycine + 5-Phospho-beta-D-ribosylamine => ADP + N1-(5-Phospho-D-ribosyl)glycinamide + H+ + phosphate | cytosol | 6.3.4.13 | 1157025.3.1019.peg | -
phosphoribosylglycinamide formyltransferase, irreversible | 10-Formyltetrahydrofolate + N1-(5-Phospho-D-ribosyl)glycinamide => N2-Formyl-N1-(5-phospho-D-ribosyl)glycinamide + H+ + 5,6,7,8-Tetrahydrofolate | cytosol | 2.1.2.2 | 1157025.3.1017_3.peg | -
Phosphoribosylformylglycinamidine Synthase | ATP + N2-Formyl-N1-(5-phospho-D-ribosyl)glycinamide + L-glutamine + H2O => ADP + 2-(Formamido)-N1-(5-phospho-D-ribosyl)acetamidine + L-glutamate + H+ + phosphate | cytosol | 6.3.5.3 | 1157025.3.1012_7.peg or 1157025.3.1013_6.peg or 1157025.3.1014_5.peg | -
phosphoribosylaminoimidazole synthase | ATP + 2-(Formamido)-N1-(5-phospho-D-ribosyl)acetamidine => ADP + 5-amino-1-(5-phospho-D-ribosyl)imidazole + 2 H+ + phosphate | cytosol | 6.3.3.1 | 1157025.3.1016_8.peg | -
Phosphoribosylaminoimidazole carboxylase | 5-amino-1-(5-phospho-D-ribosyl)imidazole + ATP + Bicarbonate => 5-amino-1-(5-phospho-D-ribosyl)imidazole-4-carboxylate + ADP + H+ + phosphate | cytosol | 4.1.1.21 | 1157025.3.1009_22.peg or 1157025.3.1010_15.peg | -
phosphoribosylaminoimidazolesuccinocarboxamide synthase | 5-amino-1-(5-phospho-D-ribosyl)imidazole-4-carboxylate + L-aspartate + ATP => (S)-2-[5-Amino-1-(5-phospho-D-ribosyl)imidazole-4-carboxamido]succinate + ADP + H+ + phosphate | cytosol | 6.3.2.6 | 1157025.3.1011_10.peg | -

Genes: SYS_RS13470, 1157025.3.1018_12.peg, 1157025.3.1009_22.peg, 1157025.3.1010_15.peg, 1157025.3.1017_3.peg, 1157025.3.1015.peg, 1157025.3.1019.peg, 1157025.3.1016_8.peg, 1157025.3.1011_10.peg, 1157025.3.1012_7.peg, 1157025.3.1013_6.peg, 1157025.3.1014_5.peg

Subsystem: Purine synthesis